Path2Models BMID000000142652: Amino sugar and nucleotide sugar metabolism
Organism: Helicobacter pylori (strain F16)
24 reactions and 20 genes.
The model assigns no subsystems; reactions are grouped by the KEGG pathway of their KEGG reaction, so a group may be only a fragment of its pathway. Arrows are two-way because the pipeline did not curate directions.

reaction | equation | compartment | EC | gene rule | PMID
UTP:alpha-D-glucose-1-phosphate uridylyltransferase | H(+) + diphosphate(3-) + UDP-D-glucose(2-) ⇌ H(+) + UTP (3-) + alpha-D-glucose 1-phosphate(2-) | intracellular | 2.7.7.9 | HPF16_0655 | -
alpha-D-Glucose 1-phosphate 1,6-phosphomutase | alpha-D-glucose 6-phosphate(2-) ⇌ alpha-D-glucose 1-phosphate(2-) | intracellular | 5.4.2.10, 5.4.2.2, 5.4.2.5, 5.4.2.6, 5.4.2.8 | HPF16_1210 | -
UTP:N-acetyl-alpha-D-glucosamine-1-phosphate uridylyltransferase | H(+) + diphosphate(3-) + UDP-N-acetyl-alpha-D-glucosamine(2-) ⇌ H(+) + UTP (3-) + N-acetyl-alpha-D-glucosamine 1-phosphate(2-) | intracellular | 2.7.7.23 | HPF16_0694 | -
Acetyl-CoA:D-glucosamine-1-phosphate N-acetyltransferase | H(+) + CoA + N-acetyl-alpha-D-glucosamine 1-phosphate(2-) ⇌ acetyl-CoA(4-) + alpha-D-glucosamine 1-phosphate(1-) | intracellular | 2.3.1.157 | HPF16_0694 | -
acetyl-CoA:UDP-4-amino-4,6-dideoxy-N-acetyl-beta-L-altrosamine 4-N-acetyltransferase | H(+) + CoA + UDP-2,4-diacetamido-2,4,6-trideoxy-beta-L-altrose ⇌ acetyl-CoA(4-) + UDP-4-amino-4,6-dideoxy-N-acetyl-beta-L-altrosamine | intracellular | 2.3.1.202 | HPF16_0335 | -
UDP-4-amino-4,6-dideoxy-N-acetyl-beta-L-altrosamine:2-oxoglutarate aminotransferase | 2-oxoglutarate + UDP-4-amino-4,6-dideoxy-N-acetyl-beta-L-altrosamine ⇌ UDP-2-acetamido-2,6-dideoxy-beta-L-arabino-hex-4-ulose + L-glutamate | intracellular | 2.6.1.92 | HPF16_1032 | -
UDP-N-acetylglucosamine hydro-lyase (inverting; UDP-2-acetamido-2,6-dideoxy-beta-L-arabino-hexos-4-ulose-forming) | UDP-N-acetyl-alpha-D-glucosamine(2-) ⇌ UDP-2-acetamido-2,6-dideoxy-beta-L-arabino-hex-4-ulose + H2O | intracellular | 4.2.1.115 | HPF16_0521 | -
L-glutamine:D-fructose-6-phosphate isomerase (deaminating) | L-glutamine zwitterion + beta-D-fructofuranose 6-phosphate(2-) ⇌ 2-ammonio-2-deoxy-D-glucopyranose 6-phosphate(1-) + L-glutamate | intracellular | 2.6.1.16 | HPF16_1426 or HPF16_1194 | -
D-Glucosamine 1-phosphate 1,6-phosphomutase | alpha-D-glucosamine 1-phosphate(1-) ⇌ 2-ammonio-2-deoxy-D-glucopyranose 6-phosphate(1-) | intracellular | 5.4.2.10, 5.4.2.2 | HPF16_0087 | -
D-glucosamine-6-phosphate aminohydrolase (ketol isomerizing) | H2O + 2-ammonio-2-deoxy-D-glucopyranose 6-phosphate(1-) ⇌ NH4(+) + beta-D-fructofuranose 6-phosphate(2-) | intracellular | 3.5.99.6 | HPF16_1194 or HPF16_1426 | -
alpha-D-Glucose 6-phosphate ketol-isomerase | beta-D-fructofuranose 6-phosphate(2-) ⇌ alpha-D-glucose 6-phosphate(2-) | intracellular | 5.3.1.9 | HPF16_1106 | -
ATP:alpha-D-glucose 6-phosphotransferase | H(+) + alpha-D-glucose 6-phosphate(2-) + ADP ⇌ ATP + alpha-D-glucose | intracellular | 2.7.1.1, 2.7.1.2 | HPF16_1045 | -
Polyphosphate:D-glucose 6-phosphotransferase | an oligophosphate + alpha-D-glucose ⇌ an oligophosphate + alpha-D-glucose 6-phosphate(2-) | intracellular | 2.7.1.63 | HPF16_1045 | -
D-mannose 6-phosphate 1,6-phosphomutase | alpha-D-mannose 1-phosphate(2-) ⇌ D-mannopyranose 6-phosphate(2-) | intracellular | 5.4.2.8 | HPF16_1210 | -
GDP-L-fucose:NADP+ 4-oxidoreductase (3,5-epimerizing) | H(+) + GDP-4-dehydro-6-deoxy-alpha-D-mannose(2-) + NADPH ⇌ GDP-beta-L-fucose(2-) + NADP(+) | intracellular | 1.1.1.271 | HPF16_1277 | -
UDP-N-acetylmuramate:NADP+ oxidoreductase | H(+) + UDP-N-acetyl-3-O-(1-carboxylatovinyl)-alpha-D-glucosamine + NADPH ⇌ NADP(+) + UDP-N-acetyl-alpha-D-muramate | intracellular | 1.1.1.158 | HPF16_1316 | -
UDP-N-acetylmuramate:NADP+ oxidoreductase | H(+) + NADH(2-) + UDP-N-acetyl-3-O-(1-carboxylatovinyl)-alpha-D-glucosamine ⇌ UDP-N-acetyl-alpha-D-muramate + NAD(+) | intracellular | 1.1.1.158 | HPF16_1316 | -
UDP-N-acetyl-2-amino-2-deoxy-alpha-D-glucuronate:NAD+ 3-oxidoreductase | H(+) + NADH(2-) + UDP-2-acetamido-2-deoxy-alpha-D-ribo-hex-3-uluronate ⇌ UDP-N-2-acetamido-2-deoxy-alpha-D-glucuronate + NAD(+) | intracellular | 1.1.1.-, 1.1.1.335 | HPF16_0688 | -
GDP-mannose 4,6-hydro-lyase (GDP-4-dehydro-6-deoxy-D-mannose-forming) | H2O + GDP-4-dehydro-6-deoxy-alpha-D-mannose(2-) ⇌ GDP-alpha-D-mannose | intracellular | 4.2.1.47 | HPF16_1278 | -
UDP-glucose 4-epimerase | UDP-D-glucose(2-) ⇌ UDP-alpha-D-galactose | intracellular | 5.1.3.2 | HPF16_1037 | -
CTP:N-acetylneuraminate cytidylyltransferase | H(+) + diphosphate(3-) + CMP-N-acetyl-beta-neuraminate ⇌ N-acetylneuraminate + CTP(3-) | intracellular | 2.7.7.43 | HPF16_0333 or HPF16_0334 | -
CTP:N-glycoloylneuraminate cytidylyltransferase | H(+) + diphosphate(3-) + CMP-N-glycoloyl-beta-neuraminate(2-) ⇌ N-glycoloylneuraminate + CTP(3-) | intracellular | 2.7.7.43 | HPF16_0333 or HPF16_0334 | -
Phosphoenolpyruvate:UDP-N-acetyl-D-glucosamine 1-carboxyvinyl-transferase | UDP-N-acetyl-alpha-D-glucosamine(2-) + phosphoenolpyruvate ⇌ UDP-N-acetyl-3-O-(1-carboxylatovinyl)-alpha-D-glucosamine + phosphate | intracellular | 2.5.1.7 | HPF16_0657 | -
phosphoenolpyruvate:2,4-bis(acetylamino)-2,4,6-trideoxy-beta-L-altropyranose transferase (phosphate-hydrolysing, 2,7-acetylamino-transfering, 2-carboxy-2-oxoethyl-forming) | H2O + 2,4-diacetamido-2,4,6-trideoxy-beta-L-altrose + phosphoenolpyruvate ⇌ pseudaminate + phosphate | intracellular | 2.5.1.97 | HPF16_0186 | -

Genes: HPF16_1106, HPF16_1210, HPF16_1045, HPF16_0655, HPF16_1277, HPF16_1278, HPF16_1037, HPF16_1426, HPF16_1194, HPF16_0694, HPF16_0333, HPF16_0334, HPF16_0087, HPF16_0657, HPF16_1316, HPF16_0521, HPF16_1032, HPF16_0335, HPF16_0186, HPF16_0688